One subsystem of Path2Models BMID000000141045, a genome-scale metabolic model of Mesoplasma florum (strain ATCC 33453 / NBRC 100688 / NCTC 11704 / L1): 13 reactions and 11 genes.
The model assigns no subsystems; reactions are grouped by the KEGG pathway of their KEGG reaction, so a group may be only a fragment of its pathway. Arrows are two-way because the pipeline did not curate directions.

1. D-fructose-1,6-bisphosphate D-glyceraldehyde-3-phosphate-lyase (glycerone-phosphate-forming), EC 4.1.2.13
   D-fructofuranose 1,6-bisphosphate(4-) <-> D-glyceraldehyde 3-phosphate + glycerone phosphate  (intracellular)
   Genes: fba [Mfl644]

2. D-glyceraldehyde-3-phosphate aldose-ketose-isomerase, EC 5.3.1.1
   glycerone phosphate <-> D-glyceraldehyde 3-phosphate  (intracellular)
   Genes: tpiA [Mfl504] or MetaCyc_GHIB_524_MONOMER

3. D-Fructose 1-phosphate D-glyceraldehyde-3-phosphate-lyase, EC 4.1.2.13
   D-glyceraldehyde + glycerone phosphate <-> D-fructofuranose 1-phosphate(2-)  (intracellular)
   Genes: fba [Mfl644]

4. Protein-N(pai)-phosphohistidine:sugar N(pai)-phosphotransferase, EC 2.7.1.69
   2 H(+) + Protein histidine + D-fructofuranose 1-phosphate(2-) <-> beta-D-fructofuranose + Protein N(pi)-phospho-L-histidine  (intracellular)
   Genes: MFL_RS00960 [Mfl181]

5. ATP:D-fructose 6-phosphotransferase, EC 2.7.1.1, 2.7.1.4
   H(+) + ADP + beta-D-fructofuranose 6-phosphate(2-) <-> beta-D-fructofuranose + ATP  (intracellular)
   Genes: MFL_RS02770 [Mfl514]

6. ATP:D-fructose 1-phosphotransferase, EC 2.7.1.3
   H(+) + ADP + D-fructofuranose 1-phosphate(2-) <-> beta-D-fructofuranose + ATP  (intracellular)
   Genes: MFL_RS00960 [Mfl181]

7. ATP:D-fructose-1-phosphate 6-phosphotransferase, EC 2.7.1.56
   H(+) + D-fructofuranose 1,6-bisphosphate(4-) + ADP <-> ATP + D-fructofuranose 1-phosphate(2-)  (intracellular)
   Genes: pfkB [Mfl180] or MetaCyc_GHIB_201_MONOMER

8. ATP:D-fructose-6-phosphate 1-phosphotransferase, EC 2.7.1.11
   H(+) + D-fructofuranose 1,6-bisphosphate(4-) + ADP <-> ATP + beta-D-fructofuranose 6-phosphate(2-)  (intracellular)
   Genes: pfkA [Mfl174] or MetaCyc_GHIB_195_MONOMER

9. D-Fructose-1,6-bisphosphate 1-phosphohydrolase, EC 3.1.3.11
   H2O + D-fructofuranose 1,6-bisphosphate(4-) <-> beta-D-fructofuranose 6-phosphate(2-) + phosphate  (intracellular)
   Genes: pfkA [Mfl174]

10. diphosphate:D-fructose-6-phosphate 1-phosphotransferase, EC 2.7.1.90
   H(+) + D-fructofuranose 1,6-bisphosphate(4-) + phosphate <-> diphosphate(3-) + beta-D-fructofuranose 6-phosphate(2-)  (intracellular)
   Genes: pfkA [Mfl174] or MetaCyc_GHIB_195_MONOMER

11. D-mannose-6-phosphate aldose-ketose-isomerase, EC 5.3.1.8
   beta-D-fructofuranose 6-phosphate(2-) <-> D-mannopyranose 6-phosphate(2-)  (intracellular)

12. D-mannose 6-phosphate 1,6-phosphomutase, EC 5.4.2.8
   alpha-D-mannose 1-phosphate(2-) <-> D-mannopyranose 6-phosphate(2-)  (intracellular)
   Genes: MFL_RS00610 [Mfl120] or MetaCyc_GHIB_141_MONOMER

13. GTP:alpha-D-mannose-1-phosphate guanylyltransferase, EC 2.7.7.13
   H(+) + GTP + alpha-D-mannose 1-phosphate(2-) <-> diphosphate(3-) + GDP-alpha-D-mannose  (intracellular)

Subsystem: Fructose and mannose metabolism